HOT1A3_ProkkaAnnotation_gapfill_model_SEED_model (wosnat/HOT1A3-model): Valine, leucine and isoleucine biosynthesis
Organism: an organism or community that the file does not name
14 reactions and 10 genes.
The model file names no subsystems; reactions are grouped by the subsystem or pathway that their identifiers have in BiGG, VMH, KEGG or MetaCyc, so a group may be only a fragment of its pathway.

1. acetyl CoA 3 methyl 2 oxobutanoate C acetyltransferase thioester hydrolysing carboxymethyl forming, EC 2.3.3.13, 4.1.3.12
   H2O + Acetyl-CoA + 3-Methyl-2-oxobutanoate -> CoA + H+ + 2-Isopropylmalate  (cytosol_0)
   Genes: ACZ81_RS04565

2. 2-Isopropylmalate hydro-lyase, EC 4.2.1.33
   2-Isopropylmalate <-> H2O + 2-Isopropylmaleate  (cytosol_0)
   Genes: ACZ81_RS04555 or ACZ81_RS04550

3. 3-Isopropylmalate hydro-lyase, EC 4.2.1.33
   3-Isopropylmalate <-> H2O + 2-Isopropylmaleate  (cytosol_0)
   Genes: ACZ81_RS04555 or ACZ81_RS04550

4. 2 3 Dihydroxy 3 methylpentanoate NADP plus oxidoreductase isomerizing, EC 1.1.1.86
   NADP + 2,3-Dihydroxy-3-methylvalerate <-> NADPH + H+ + (R)-3-Hydroxy-3-methyl-2-oxopentanoate  (cytosol_0)
   Genes: ACZ81_RS19620

5. (S)-2-Aceto-2-hydroxybutanoate:NADP+ oxidoreductase (isomerizing), EC 1.1.1.86, 5.4.99.3
   2-Aceto-2-hydroxybutanoate <-> (R)-3-Hydroxy-3-methyl-2-oxopentanoate  (cytosol_0)
   Genes: ACZ81_RS19620

6. 3-Isopropylmalate:NAD+ oxidoreductase, EC 1.1.1.85
   NAD + 3-Isopropylmalate <-> NADH + H+ + 2-isopropyl-3-oxosuccinate  (cytosol_0)
   Genes: ACZ81_RS04560

7. 2-Oxo-4-methyl-3-carboxypentanoate decarboxylation
   H+ + 2-isopropyl-3-oxosuccinate -> CO2 + 4MOP  (cytosol_0)
   Genes: unknown gene

8. L-Isoleucine:NAD+ oxidoreductase(deaminating), EC 1.4.1.9
   H2O + NAD + L-Isoleucine <-> NADH + NH3 + H+ + 3MOP  (cytosol_0)
   Genes: ACZ81_RS05505

9. 2 3 Dihydroxy 3 methylpentanoate hydro lyase, EC 4.2.1.9
   2,3-Dihydroxy-3-methylvalerate -> H2O + 3MOP  (cytosol_0)
   Genes: ACZ81_RS19600

10. 2R 3S 3 methylmalate NAD plus oxidoreductase, EC 1.1.1.85
   NADH + CO2 + 2-Oxobutyrate <-> NAD + D-erythro-3-Methylmalate  (cytosol_0)
   Genes: ACZ81_RS04560

11. 2 3 Dihydroxy 3 methylbutanoate NADP plus oxidoreductase isomerizing, EC 1.1.1.86
   NADP + 2,3-Dihydroxy-isovalerate <-> NADPH + H+ + 2-Oxo-3-hydroxyisovalerate  (cytosol_0)
   Genes: ACZ81_RS19620

12. (S)-2-Acetolactate methylmutase, EC 1.1.1.86, 5.4.99.3
   (2S)-2-hydroxy-2-methyl-3-oxobutanoate <-> 2-Oxo-3-hydroxyisovalerate  (cytosol_0)
   Genes: ACZ81_RS19620

13. pyruvate 2 oxobutanoate acetaldehydetransferase decarboxylating, EC 2.2.1.6
   Pyruvate + H+ + 2-Oxobutyrate -> CO2 + 2-Aceto-2-hydroxybutanoate  (cytosol_0)
   Genes: ACZ81_RS02230 or ACZ81_RS18265 or ACZ81_RS02225

14. pyruvate pyruvate acetaldehydetransferase decarboxylating, EC 2.2.1.6, 4.1.3.18
   2 Pyruvate + H+ -> CO2 + (2S)-2-hydroxy-2-methyl-3-oxobutanoate  (cytosol_0)
   Genes: ACZ81_RS02225 or ACZ81_RS02230 or ACZ81_RS18265

Genes: ACZ81_RS04565, ACZ81_RS19620, ACZ81_RS04555, ACZ81_RS04550, ACZ81_RS04560, ACZ81_RS05505, ACZ81_RS19600, ACZ81_RS02230, ACZ81_RS18265, ACZ81_RS02225